Carbon metabolism - vog
KEGG pathway vog01200
Organism: vog
Projected from a reference pathway through KEGG orthologs, so not all of it need apply to this organism.
Only part of this genome's gene assignments is listed here.
Class: Pathway map

## Glyoxylate cycle (module M00012, complete in this genome)
(1) Acetyl-CoA + Oxaloacetate <=> Citrate. Citrate + CoA <=> Acetyl-CoA + H2O + Oxaloacetate (R00351, EC 2.3.3.1). Catalysed by citrate synthase: gltA (LCH97_08415).
(2) Citrate => cis-Aconitate. Citrate <=> cis-Aconitate + H2O (R01325, EC 4.2.1.3). Catalysed by aconitate hydratase 2 / 2-methylisocitrate dehydratase: acnB (LCH97_05440).
(3) cis-Aconitate => Isocitrate. Isocitrate <=> cis-Aconitate + H2O (R01900, EC 4.2.1.3). Catalysed by aconitate hydratase 2 / 2-methylisocitrate dehydratase: acnB.
(4) Isocitrate => Glyoxylate. Isocitrate <=> Succinate + Glyoxylate (R00479, EC 4.1.3.1). Catalysed by isocitrate/methylisocitrate lyase: aceA (LCH97_08875).
(5) Acetyl-CoA + Glyoxylate <=> (S)-Malate. (S)-Malate + CoA <=> Acetyl-CoA + H2O + Glyoxylate (R00472, EC 2.3.3.9). Catalysed by malate synthase: LCH97_01920, aceB (LCH97_08885).
(6) (S)-Malate <=> Oxaloacetate. (S)-Malate + NAD+ <=> Oxaloacetate + NADH + H+ (R00342, EC 1.1.1.37). Catalysed by malate dehydrogenase: LCH97_08450.

## Glycine cleavage system (module M00621, complete in this genome)
(1) Glycine + Lipoylprotein <=> [Protein]-S8-aminomethyldihydrolipoyllysine + CO2 (R03425, EC 1.4.4.2). Catalysed by glycine cleavage system P protein (glycine dehydrogenase): gcvP (LCH97_07835).
(2) [Protein]-S8-aminomethyldihydrolipoyllysine + Tetrahydrofolate <=> Dihydrolipoylprotein + 5,10-Methylenetetrahydrofolate + Ammonia (R04125, EC 2.1.2.10). Catalysed by glycine cleavage system T protein (aminomethyltransferase): gcvT (LCH97_07845).
(3) Dihydrolipoylprotein => Lipoylprotein. Dihydrolipoylprotein + NAD+ <=> Lipoylprotein + NADH + H+ (R03815, EC 1.8.1.4). Catalysed by dihydrolipoyl dehydrogenase: lpdA (LCH97_08400), lpdA (LCH97_11825).
(4) From the substrate of step 2: Glycine + Tetrahydrofolate => Ammonia + 5,10-Methylenetetrahydrofolate. Glycine + Tetrahydrofolate + NAD+ <=> 5,10-Methylenetetrahydrofolate + Ammonia + CO2 + NADH + H+ (R01221, EC 1.4.1.27). Catalysed by glycine cleavage system P protein (glycine dehydrogenase): gcvP; dihydrolipoyl dehydrogenase: lpdA; glycine cleavage system T protein (aminomethyltransferase): gcvT; glycine cleavage system H protein: gcvH (LCH97_07840).

## Serine biosynthesis, glycerate-3P => serine (module M00020, complete in this genome)
(1) 3-Phospho-D-glycerate => 3-Phosphonooxypyruvate. 3-Phospho-D-glycerate + NAD+ <=> 3-Phosphonooxypyruvate + NADH + H+ (R01513, EC 1.1.1.95). Catalysed by D-3-phosphoglycerate dehydrogenase / 2-oxoglutarate reductase: LCH97_10995.
(2) 3-Phosphonooxypyruvate => O-Phospho-L-serine. O-Phospho-L-serine + 2-Oxoglutarate <=> 3-Phosphonooxypyruvate + L-Glutamate (R04173, EC 2.6.1.52). Catalysed by phosphoserine aminotransferase: serC (LCH97_05245).
(3) O-Phospho-L-serine => L-Serine. O-Phospho-L-serine + H2O <=> L-Serine + Orthophosphate (R00582, EC 3.1.3.3). Catalysed by phosphoserine phosphatase: serB (LCH97_17495).

## Phosphate acetyltransferase-acetate kinase pathway, acetyl-CoA => acetate (module M00579, complete in this genome)
(1) Acetyl-CoA <=> Acetyl phosphate. Acetyl-CoA + Orthophosphate <=> CoA + Acetyl phosphate (R00230, EC 2.3.1.8). Catalysed by phosphate acetyltransferase: LCH97_09025; phosphate acetyltransferase: pta (LCH97_02405).
(2) Acetyl phosphate <=> Acetate. ATP + Acetate <=> ADP + Acetyl phosphate (R00315, EC 2.7.2.1). Catalysed by acetate kinase: LCH97_02410, LCH97_09030.

## Formaldehyde assimilation, serine pathway (module M00346, partly present)
(1) Glycine => L-Serine. 5,10-Methylenetetrahydrofolate + Glycine + H2O <=> Tetrahydrofolate + L-Serine (R00945, EC 2.1.2.1). Catalysed by glycine hydroxymethyltransferase: LCH97_01995, LCH97_07415.
(2) L-Serine => Hydroxypyruvate. Reaction R00588.
(3) Hydroxypyruvate => D-Glycerate. D-Glycerate + NAD+ <=> Hydroxypyruvate + NADH + H+ (R01388, EC 1.1.1.29). Catalysed by glycerate dehydrogenase: LCH97_16785.
(4) D-Glycerate => 2-Phospho-D-glycerate. Reaction R08572.
(5) 2-Phospho-D-glycerate <=> Phosphoenolpyruvate. 2-Phospho-D-glycerate <=> Phosphoenolpyruvate + H2O (R00658, EC 4.2.1.11). Catalysed by enolase 1/2/3: eno (LCH97_08200).
(6) Phosphoenolpyruvate => Oxaloacetate. Orthophosphate + Oxaloacetate <=> H2O + Phosphoenolpyruvate + CO2 (R00345, EC 4.1.1.31). Catalysed by phosphoenolpyruvate carboxylase: ppc (LCH97_13645).
(7) Oxaloacetate <=> (S)-Malate. Reaction R00342 (LCH97_08450), as in step 6 of module M00012.
(8) (S)-Malate => L-Malyl-CoA. Reaction R01256.
(9) L-Malyl-CoA <=> Glyoxylate. Reaction R00473.
(10) Glyoxylate => Glycine. Reaction R00588.

## Formaldehyde assimilation, xylulose monophosphate pathway (module M00344, partly present)
(1) Formaldehyde => Glycerone. Reaction R01440.
(2) Glycerone => Glycerone phosphate. Reaction R01011.
(3) Glycerone phosphate <=> D-Fructose 1,6-bisphosphate. D-Fructose 1,6-bisphosphate <=> Glycerone phosphate + D-Glyceraldehyde 3-phosphate (R01068, EC 4.1.2.13). Catalysed by fructose-bisphosphate aldolase, class II: fba (LCH97_13410).
(4) D-Fructose 1,6-bisphosphate => D-Fructose 6-phosphate. D-Fructose 1,6-bisphosphate + H2O <=> D-Fructose 6-phosphate + Orthophosphate (R00762, EC 3.1.3.11). Catalysed by fructose-1,6-bisphosphatase I: LCH97_17300.

## Further reactions
  Acetyl-CoA => Malonyl-CoA. ATP + Acetyl-CoA + HCO3- <=> ADP + Orthophosphate + Malonyl-CoA (R00742, EC 6.4.1.2). Catalysed by acetyl-CoA carboxylase, biotin carboxylase subunit: accC (LCH97_09320); acetyl-CoA carboxylase carboxyl transferase subunit alpha: LCH97_03235; acetyl-CoA carboxylase carboxyl transferase subunit beta: accD (LCH97_02340); acetyl-CoA carboxylase biotin carboxyl carrier protein: accB (LCH97_09315).
  Fumarate <=> (S)-Malate. (S)-Malate <=> Fumarate + H2O (R01082, EC 4.2.1.2). Catalysed by fumarate hydratase, class I: LCH97_17305.
  Acetoacetyl-CoA <=> Acetyl-CoA. 2 Acetyl-CoA <=> CoA + Acetoacetyl-CoA (R00238, EC 2.3.1.9). Catalysed by acetyl-CoA C-acetyltransferase: LCH97_01450, LCH97_02225, LCH97_06585.
  Pyruvate => Phosphoenolpyruvate. ATP + Pyruvate + H2O <=> AMP + Phosphoenolpyruvate + Orthophosphate (R00199, EC 2.7.9.2). Catalysed by pyruvate, water dikinase: ppsA (LCH97_17295).
  Acetoacetyl-CoA <=> (R)-3-Hydroxybutanoyl-CoA. (R)-3-Hydroxybutanoyl-CoA + NADP+ <=> Acetoacetyl-CoA + NADPH + H+ (R01977, EC 1.1.1.36). Catalysed by acetoacetyl-CoA reductase: LCH97_02890.
  (R)-3-Hydroxybutanoyl-CoA <=> Crotonoyl-CoA. (R)-3-Hydroxybutanoyl-CoA <=> Crotonoyl-CoA + H2O (R03027, EC 4.2.1.55). Catalysed by 3-hydroxybutyryl-CoA dehydratase: LCH97_09640.
  D-Erythrose 4-phosphate + Glycerone phosphate => Sedoheptulose 1,7-bisphosphate. Sedoheptulose 1,7-bisphosphate <=> Glycerone phosphate + D-Erythrose 4-phosphate (R01829, EC 4.1.2.13). Catalysed by fructose-bisphosphate aldolase, class II: fba.
  D-Fructose 6-phosphate => D-Fructose 1,6-bisphosphate. ATP + D-Fructose 6-phosphate <=> ADP + D-Fructose 1,6-bisphosphate (R00756, EC 2.7.1.11). Catalysed by ATP-dependent phosphofructokinase / diphosphate-dependent phosphofructokinase: LCH97_08740.
  3-Phospho-D-glycerate <=> 2-Phospho-D-glycerate. 2-Phospho-D-glycerate <=> 3-Phospho-D-glycerate (R01518, EC 5.4.2.11, 5.4.2.12). Catalysed by 2,3-bisphosphoglycerate-independent phosphoglycerate mutase: gpmI (LCH97_08665); 2,3-bisphosphoglycerate-dependent phosphoglycerate mutase: LCH97_04865.
  Phosphoenolpyruvate => Pyruvate. ATP + Pyruvate <=> ADP + Phosphoenolpyruvate (R00200, EC 2.7.1.40). Catalysed by pyruvate kinase: pyk (LCH97_04610).
  Acetate => Acetyl-CoA. ATP + Acetate + CoA <=> AMP + Diphosphate + Acetyl-CoA (R00235, EC 6.2.1.1). Catalysed by acetyl-CoA synthetase: acs (LCH97_05905).
  2-Dehydro-3-deoxy-6-phospho-D-gluconate <=> D-Glyceraldehyde 3-phosphate + Pyruvate (R05605, EC 4.1.2.14). Catalysed by 2-dehydro-3-deoxyphosphogluconate aldolase / (4S)-4-hydroxy-2-oxoglutarate aldolase: LCH97_11690.
  (S)-Malate <=> Pyruvate + CO2. (S)-Malate + NADP+ <=> Pyruvate + CO2 + NADPH + H+ (R00216, EC 1.1.1.40). Catalysed by malate dehydrogenase (oxaloacetate-decarboxylating)(NADP+): LCH97_06100.
  Citrate <=> Isocitrate (R01324, EC 4.2.1.3). Catalysed by aconitate hydratase 2 / 2-methylisocitrate dehydratase: acnB.
  (Z)-But-2-ene-1,2,3-tricarboxylate <=> (2S,3R)-3-Hydroxybutane-1,2,3-tricarboxylate. (2S,3R)-3-Hydroxybutane-1,2,3-tricarboxylate <=> (Z)-But-2-ene-1,2,3-tricarboxylate + H2O (R04425, EC 4.2.1.99). Catalysed by aconitate hydratase 2 / 2-methylisocitrate dehydratase: acnB.
  Pyruvate => Acetyl-CoA. Pyruvate + CoA + NAD+ <=> Acetyl-CoA + CO2 + NADH + H+ (R00209, EC 1.2.1.104). Catalysed by pyruvate dehydrogenase E1 component: aceE (LCH97_11835); dihydrolipoyl dehydrogenase: lpdA; pyruvate dehydrogenase E2 component (dihydrolipoyllysine-residue acetyltransferase): aceF (LCH97_11830).
  2-Oxoglutarate => Succinyl-CoA. 2-Oxoglutarate + CoA + NAD+ <=> Succinyl-CoA + CO2 + NADH + H+ (R08549, EC 1.2.1.105). Catalysed by dihydrolipoyl dehydrogenase: lpdA.
  Formate => CO2. Formate + NAD+ <=> H+ + CO2 + NADH (R00519, EC 1.17.1.9). Catalysed by formate dehydrogenase major subunit: fdnG (LCH97_05030); formate dehydrogenase iron-sulfur subunit: fdxH (LCH97_05035); formate dehydrogenase subunit gamma: LCH97_05040.
  Formaldehyde => Formate. S-Formylglutathione + H2O <=> Formate + Glutathione (R00527, EC 3.1.2.12). Catalysed by S-formylglutathione hydrolase: fghA (LCH97_11495).
  Formaldehyde => Formate. S-(Hydroxymethyl)glutathione + NAD+ <=> S-Formylglutathione + NADH + H+ (R06983, EC 1.1.1.284). Catalysed by S-(hydroxymethyl)glutathione dehydrogenase / alcohol dehydrogenase: LCH97_11500.

## Modules complete in this genome
  Serine biosynthesis, glycerate-3P => serine (M00020)
  Glyoxylate cycle (M00012)
  Glycine cleavage system (M00621)
  Phosphate acetyltransferase-acetate kinase pathway, acetyl-CoA => acetate (M00579)
  CAM (Crassulacean acid metabolism), dark (M00168)
  Pyruvate oxidation, pyruvate => acetyl-CoA (M00307)
